One subsystem of GCA_900200035.1 (dienerlab/2026_strain_course), a genome-scale metabolic model of an organism or community that the file does not name: 4 reactions and 2 genes.

reaction | equation | compartment | EC | gene rule | PMID
UDP-N-acetyl-D-glucosamine 2-epimerase | H2O + UDP-N-acetylglucosamine → UDP + N-Acetyl-D-mannosamine | cytosol | 5.1.3.14 | FZTC01000007_1_31 | -
UDP-N-acetyl-D-glucosamine 2-epimerase | UDP-N-acetylglucosamine ⇌ UDP-N-acetyl-D-mannosamine | cytosol | 5.1.3.14 | FZTC01000007_1_31 | -
N-acetyl-D-mannosamine N-acetylmannosaminohydrolase | H2O + UDP-N-acetyl-D-mannosamine → UDP + N-Acetyl-D-mannosamine | cytosol | 5.1.3.14 | FZTC01000007_1_31 | -
UDP-N-acetyl-D-glucosamine:undecaprenyl-phosphate N-acetyl-D-glucosamine phosphotransferase | UDP-N-acetylglucosamine + Undecaprenylphosphate ⇌ UMP + Undecaprenyl diphospho N-acetyl-glucosamine | cytosol | 2.7.8.33 | FZTC01000007_1_29 | -

Genes: FZTC01000007_1_31, FZTC01000007_1_29

Subsystem: Salmonella enterica serotype O:54 O antigen biosynthesis